Zeatin biosynthesis in Helicobacter pylori HP250AFiii
Subsystem of AGORA2 Helicobacter pylori HP250AFiii, a genome-scale metabolic model of Helicobacter pylori HP250AFiii, version 2.01. It holds 3 reactions and 3 genes.
Reactions are grouped by the subsystem they have in other AGORA2 strains.

1. 2-Isopentenyl-diphosphate:ATP delta2-isopentenyltransferase (2IPDPIPT)
   ATP + Dimethylallyl diphosphate + H+ <-> Isopentenyladenosine-5-triphosphate + Diphosphate  (cytoplasm)
   Genes: WP_001949396.1 or HMPREF1439_RS07430

2. O-Acetyl-L-serine acetate-lyase (adding N6-substituted adenine) (ASAL)
   O-Acetyl-L-serine + trans-Zeatin <-> Acetate + H+ + Lupinate  (cytoplasm)
   Genes: WP_001949726.1

3. 2-Isopentenyl-diphosphate:ADP delta2-isopentenyltransferase (IPDPIPT)
   ADP + Dimethylallyl diphosphate + H+ <-> Isopnetenyladenosine-5-diphosphate + Diphosphate  (cytoplasm)
   Genes: WP_001949396.1 or HMPREF1439_RS07430

Genes: WP_001949396.1, HMPREF1439_RS07430, WP_001949726.1